One subsystem of iCN718 strain model 470.3774, a genome-scale metabolic model of Acinetobacter baumannii strain 470.3774: 3 reactions.

reaction | equation | compartment | EC | gene rule | PMID
L-glutamine transport via diffusion | L-Glutamine [extracellular space] -> L-Glutamine [cytosol] | several | - | - | -
L-glutamine transport via ABC system | ATP C10H12N5O13P3 [cytosol] + L-Glutamine [extracellular space] + H2O [cytosol] -> ADP C10H12N5O10P2 [cytosol] + L-Glutamine [cytosol] + H+ [cytosol] + Phosphate [cytosol] | several | 3.6.3.21 | - | -
L glutamine reversible transport via proton symport | L-Glutamine [extracellular space] + H+ [extracellular space] -> L-Glutamine [cytosol] + H+ [cytosol] | several | - | - | -

Subsystem: GLN transport